A KEGG organism pathway
Organism: Pseudomonas tremae (Prokaryotes > Bacteria > other Gammaproteobacteria > Pseudomonas)
Derived from the reference map by orthology, which does not show that the pathway is active here.
Only part of this genome's gene assignments is listed here. (part 1 of 7)

Reaction sequence 1 (genes listed for only part of it):
1. Palmitoyl-CoA <=> trans-Hexadec-2-enoyl-CoA. Palmitoyl-CoA + FAD <=> trans-Hexadec-2-enoyl-CoA + FADH2 (R01279, EC 1.3.8.7, 1.3.99.-). Catalysed by acyl-CoA dehydrogenase: I9H09_13215; acyl-CoA dehydrogenase: I9H09_16750.
2. trans-Hexadec-2-enoyl-CoA <=> (S)-3-Hydroxyhexadecanoyl-CoA. (S)-3-Hydroxyhexadecanoyl-CoA <=> trans-Hexadec-2-enoyl-CoA + H2O (R04738, EC 4.2.1.17). Catalysed by enoyl-CoA hydratase: I9H09_11485; 3-hydroxyacyl-CoA dehydrogenase / enoyl-CoA hydratase / 3-hydroxybutyryl-CoA epimerase / enoyl-CoA isomerase: fadB (I9H09_10260).
3. (S)-3-Hydroxyhexadecanoyl-CoA <=> 3-Oxopalmitoyl-CoA. (S)-3-Hydroxyhexadecanoyl-CoA + NAD+ <=> 3-Oxopalmitoyl-CoA + NADH + H+ (R04737, EC 1.1.1.35). Catalysed by 3-hydroxyacyl-CoA dehydrogenase / enoyl-CoA hydratase / 3-hydroxybutyryl-CoA epimerase / enoyl-CoA isomerase: fadB.
4. 3-Oxopalmitoyl-CoA <=> Tetradecanoyl-CoA + Acetyl-CoA. Tetradecanoyl-CoA + Acetyl-CoA <=> CoA + 3-Oxopalmitoyl-CoA (R03991, EC 2.3.1.16). Catalysed by acetyl-CoA acyltransferase: fadA (I9H09_10265).
5. Tetradecanoyl-CoA <=> trans-Tetradec-2-enoyl-CoA. Tetradecanoyl-CoA + FAD <=> trans-Tetradec-2-enoyl-CoA + FADH2 (R03990, EC 1.3.8.7, 1.3.99.-). Catalysed by acyl-CoA dehydrogenase: I9H09_13215; acyl-CoA dehydrogenase: I9H09_16750.
6. trans-Tetradec-2-enoyl-CoA <=> (S)-3-Hydroxytetradecanoyl-CoA. (S)-3-Hydroxytetradecanoyl-CoA <=> trans-Tetradec-2-enoyl-CoA + H2O (R04740, EC 4.2.1.17). Catalysed by enoyl-CoA hydratase: I9H09_11485; 3-hydroxyacyl-CoA dehydrogenase / enoyl-CoA hydratase / 3-hydroxybutyryl-CoA epimerase / enoyl-CoA isomerase: fadB.
7. (S)-3-Hydroxytetradecanoyl-CoA <=> 3-Oxotetradecanoyl-CoA. (S)-3-Hydroxytetradecanoyl-CoA + NAD+ <=> 3-Oxotetradecanoyl-CoA + NADH (R04739, EC 1.1.1.35). Catalysed by 3-hydroxyacyl-CoA dehydrogenase / enoyl-CoA hydratase / 3-hydroxybutyryl-CoA epimerase / enoyl-CoA isomerase: fadB.
8. 3-Oxotetradecanoyl-CoA <=> Lauroyl-CoA + Acetyl-CoA. Lauroyl-CoA + Acetyl-CoA <=> CoA + 3-Oxotetradecanoyl-CoA (R03858, EC 2.3.1.16). Catalysed by acetyl-CoA acyltransferase: fadA.
9. Lauroyl-CoA <=> 2-trans-Dodecenoyl-CoA. Lauroyl-CoA + FAD <=> 2-trans-Dodecenoyl-CoA + FADH2 (R03857, EC 1.3.8.7, 1.3.99.-). Catalysed by acyl-CoA dehydrogenase: I9H09_13215; acyl-CoA dehydrogenase: I9H09_16750.
10. 2-trans-Dodecenoyl-CoA <=> (S)-3-Hydroxydodecanoyl-CoA. (S)-3-Hydroxydodecanoyl-CoA <=> 2-trans-Dodecenoyl-CoA + H2O (R04170, EC 4.2.1.17). Catalysed by enoyl-CoA hydratase: I9H09_11485; 3-hydroxyacyl-CoA dehydrogenase / enoyl-CoA hydratase / 3-hydroxybutyryl-CoA epimerase / enoyl-CoA isomerase: fadB.
11. (S)-3-Hydroxydodecanoyl-CoA <=> 3-Oxododecanoyl-CoA. (S)-3-Hydroxydodecanoyl-CoA + NAD+ <=> 3-Oxododecanoyl-CoA + NADH + H+ (R04741, EC 1.1.1.35). Catalysed by 3-hydroxyacyl-CoA dehydrogenase / enoyl-CoA hydratase / 3-hydroxybutyryl-CoA epimerase / enoyl-CoA isomerase: fadB.
12. 3-Oxododecanoyl-CoA <=> Decanoyl-CoA + Acetyl-CoA. Decanoyl-CoA + Acetyl-CoA <=> CoA + 3-Oxododecanoyl-CoA (R04742, EC 2.3.1.16). Catalysed by acetyl-CoA acyltransferase: fadA.
13. Decanoyl-CoA <=> trans-Dec-2-enoyl-CoA. Decanoyl-CoA + FAD <=> trans-Dec-2-enoyl-CoA + FADH2 (R04754, EC 1.3.8.7, 1.3.99.-). Catalysed by acyl-CoA dehydrogenase: I9H09_13215; acyl-CoA dehydrogenase: I9H09_16750.
14. trans-Dec-2-enoyl-CoA <=> (S)-Hydroxydecanoyl-CoA. (S)-Hydroxydecanoyl-CoA <=> trans-Dec-2-enoyl-CoA + H2O (R04744, EC 4.2.1.17). Catalysed by enoyl-CoA hydratase: I9H09_11485; 3-hydroxyacyl-CoA dehydrogenase / enoyl-CoA hydratase / 3-hydroxybutyryl-CoA epimerase / enoyl-CoA isomerase: fadB.
15. (S)-Hydroxydecanoyl-CoA <=> 3-Oxodecanoyl-CoA. Reaction R04743.
16. 3-Oxodecanoyl-CoA <=> Octanoyl-CoA + Acetyl-CoA. Octanoyl-CoA + Acetyl-CoA <=> CoA + 3-Oxodecanoyl-CoA (R03778, EC 2.3.1.16). Catalysed by acetyl-CoA acyltransferase: fadA.
17. Octanoyl-CoA <=> trans-Oct-2-enoyl-CoA. Octanoyl-CoA + FAD <=> trans-Oct-2-enoyl-CoA + FADH2 (R03777, EC 1.3.8.7, 1.3.99.-). Catalysed by acyl-CoA dehydrogenase: I9H09_13215; acyl-CoA dehydrogenase: I9H09_16750.
18. trans-Oct-2-enoyl-CoA <=> (S)-3-Hydroxyoctanoyl-CoA. (S)-3-Hydroxyoctanoyl-CoA <=> trans-Oct-2-enoyl-CoA + H2O (R04746, EC 4.2.1.17). Catalysed by enoyl-CoA hydratase: I9H09_11485; 3-hydroxyacyl-CoA dehydrogenase / enoyl-CoA hydratase / 3-hydroxybutyryl-CoA epimerase / enoyl-CoA isomerase: fadB.
19. (S)-3-Hydroxyoctanoyl-CoA <=> 3-Oxooctanoyl-CoA. (S)-3-Hydroxyoctanoyl-CoA + NAD+ <=> 3-Oxooctanoyl-CoA + NADH + H+ (R04745, EC 1.1.1.35). Catalysed by 3-hydroxyacyl-CoA dehydrogenase / enoyl-CoA hydratase / 3-hydroxybutyryl-CoA epimerase / enoyl-CoA isomerase: fadB.
20. 3-Oxooctanoyl-CoA <=> Hexanoyl-CoA + Acetyl-CoA. Hexanoyl-CoA + Acetyl-CoA <=> CoA + 3-Oxooctanoyl-CoA (R04747, EC 2.3.1.16). Catalysed by acetyl-CoA acyltransferase: fadA.
21. Hexanoyl-CoA <=> trans-Hex-2-enoyl-CoA. Hexanoyl-CoA + FAD <=> trans-Hex-2-enoyl-CoA + FADH2 (R04751, EC 1.3.8.7, 1.3.99.-). Catalysed by acyl-CoA dehydrogenase: I9H09_13215; acyl-CoA dehydrogenase: I9H09_16750.
22. trans-Hex-2-enoyl-CoA <=> (S)-Hydroxyhexanoyl-CoA. (S)-Hydroxyhexanoyl-CoA <=> trans-Hex-2-enoyl-CoA + H2O (R04749, EC 4.2.1.17). Catalysed by enoyl-CoA hydratase: I9H09_11485; 3-hydroxyacyl-CoA dehydrogenase / enoyl-CoA hydratase / 3-hydroxybutyryl-CoA epimerase / enoyl-CoA isomerase: fadB.
23. (S)-Hydroxyhexanoyl-CoA <=> 3-Oxohexanoyl-CoA. (S)-Hydroxyhexanoyl-CoA + NAD+ <=> 3-Oxohexanoyl-CoA + NADH + H+ (R04748, EC 1.1.1.35). Catalysed by 3-hydroxyacyl-CoA dehydrogenase / enoyl-CoA hydratase / 3-hydroxybutyryl-CoA epimerase / enoyl-CoA isomerase: fadB.
24. 3-Oxohexanoyl-CoA <=> Butanoyl-CoA + Acetyl-CoA. Acetyl-CoA + Butanoyl-CoA <=> CoA + 3-Oxohexanoyl-CoA (R01177, EC 2.3.1.16, 2.3.1.9). Catalysed by acetyl-CoA C-acetyltransferase: I9H09_03945; acetyl-CoA acyltransferase: fadA.
25. Butanoyl-CoA <=> Crotonoyl-CoA. Butanoyl-CoA + FAD <=> FADH2 + Crotonoyl-CoA (R01175, EC 1.3.8.7, 1.3.99.-). Catalysed by acyl-CoA dehydrogenase: I9H09_13215; acyl-CoA dehydrogenase: I9H09_16750.
26. Crotonoyl-CoA <=> (S)-3-Hydroxybutanoyl-CoA. (S)-3-Hydroxybutanoyl-CoA <=> Crotonoyl-CoA + H2O (R03026, EC 4.2.1.17). Catalysed by enoyl-CoA hydratase: I9H09_11485; 3-hydroxyacyl-CoA dehydrogenase / enoyl-CoA hydratase / 3-hydroxybutyryl-CoA epimerase / enoyl-CoA isomerase: fadB.
27. (S)-3-Hydroxybutanoyl-CoA <=> Acetoacetyl-CoA. (S)-3-Hydroxybutanoyl-CoA + NAD+ <=> Acetoacetyl-CoA + NADH + H+ (R01975, EC 1.1.1.35). Catalysed by 3-hydroxyacyl-CoA dehydrogenase / enoyl-CoA hydratase / 3-hydroxybutyryl-CoA epimerase / enoyl-CoA isomerase: fadB.
28. Acetoacetyl-CoA <=> Acetyl-CoA. 2 Acetyl-CoA <=> CoA + Acetoacetyl-CoA (R00238, EC 2.3.1.16, 2.3.1.9). Catalysed by acetyl-CoA C-acetyltransferase: I9H09_03945; acetyl-CoA acyltransferase: fadA.

Reaction sequence 2 (genes listed for only part of it):
1. Acetyl-[acyl-carrier protein] + Malonyl-[acyl-carrier protein] <=> Acetoacetyl-[acp]. Acetyl-[acyl-carrier protein] + Malonyl-[acyl-carrier protein] <=> Acetoacetyl-[acp] + CO2 + Acyl-carrier protein (R04355, EC 2.3.1.41). Catalysed by 3-oxoacyl-[acyl-carrier-protein] synthase I: fabB (I9H09_15550).
2. Acetoacetyl-[acp] <=> (3R)-3-Hydroxybutanoyl-[acyl-carrier protein]. Reaction R04533.
3. (3R)-3-Hydroxybutanoyl-[acyl-carrier protein] <=> But-2-enoyl-[acyl-carrier protein]. (3R)-3-Hydroxybutanoyl-[acyl-carrier protein] <=> But-2-enoyl-[acyl-carrier protein] + H2O (R04428, EC 4.2.1.59). Catalysed by 3-hydroxyacyl-[acyl-carrier protein] dehydratase / trans-2-decenoyl-[acyl-carrier protein] isomerase: fabA (I9H09_15545); 3-hydroxyacyl-[acyl-carrier-protein] dehydratase: fabZ (I9H09_06650).
4. But-2-enoyl-[acyl-carrier protein] <=> Butyryl-[acp]. Reaction R04429 or R04430.
5. Butyryl-[acp] + Malonyl-[acyl-carrier protein] <=> 3-Oxohexanoyl-[acp]. Butyryl-[acp] + Malonyl-[acyl-carrier protein] <=> 3-Oxohexanoyl-[acp] + CO2 + Acyl-carrier protein (R04952, EC 2.3.1.41). Catalysed by 3-oxoacyl-[acyl-carrier-protein] synthase I: fabB.
6. 3-Oxohexanoyl-[acp] <=> (3R)-3-Hydroxyhexanoyl-[acyl-carrier protein]. Reaction R04953.
7. (3R)-3-Hydroxyhexanoyl-[acyl-carrier protein] <=> trans-Hex-2-enoyl-[acp]. (3R)-3-Hydroxyhexanoyl-[acyl-carrier protein] <=> trans-Hex-2-enoyl-[acp] + H2O (R04954, EC 4.2.1.59). Catalysed by 3-hydroxyacyl-[acyl-carrier protein] dehydratase / trans-2-decenoyl-[acyl-carrier protein] isomerase: fabA; 3-hydroxyacyl-[acyl-carrier-protein] dehydratase: fabZ.
8. trans-Hex-2-enoyl-[acp] <=> Hexanoyl-[acp]. Reaction R04955 or R04956.
9. Hexanoyl-[acp] + Malonyl-[acyl-carrier protein] <=> 3-Oxooctanoyl-[acp]. Hexanoyl-[acp] + Malonyl-[acyl-carrier protein] <=> 3-Oxooctanoyl-[acp] + CO2 + Acyl-carrier protein (R04957, EC 2.3.1.41). Catalysed by 3-oxoacyl-[acyl-carrier-protein] synthase I: fabB.
10. 3-Oxooctanoyl-[acp] <=> (3R)-3-Hydroxyoctanoyl-[acyl-carrier protein]. Reaction R04536.
11. (3R)-3-Hydroxyoctanoyl-[acyl-carrier protein] <=> trans-Oct-2-enoyl-[acp]. (3R)-3-Hydroxyoctanoyl-[acyl-carrier protein] <=> trans-Oct-2-enoyl-[acp] + H2O (R04537, EC 4.2.1.59). Catalysed by 3-hydroxyacyl-[acyl-carrier protein] dehydratase / trans-2-decenoyl-[acyl-carrier protein] isomerase: fabA; 3-hydroxyacyl-[acyl-carrier-protein] dehydratase: fabZ.
12. trans-Oct-2-enoyl-[acp] <=> Octanoyl-[acp]. Reaction R04958 or R04959.
13. Octanoyl-[acp] + Malonyl-[acyl-carrier protein] <=> 3-Oxodecanoyl-[acp]. Octanoyl-[acp] + Malonyl-[acyl-carrier protein] <=> 3-Oxodecanoyl-[acp] + CO2 + Acyl-carrier protein (R04960, EC 2.3.1.41). Catalysed by 3-oxoacyl-[acyl-carrier-protein] synthase I: fabB.
14. 3-Oxodecanoyl-[acp] <=> (3R)-3-Hydroxydecanoyl-[acyl-carrier protein]. Reaction R04534.
15. (3R)-3-Hydroxydecanoyl-[acyl-carrier protein] <=> trans-Dec-2-enoyl-[acp]. (3R)-3-Hydroxydecanoyl-[acyl-carrier protein] <=> trans-Dec-2-enoyl-[acp] + H2O (R04535, EC 4.2.1.59). Catalysed by 3-hydroxyacyl-[acyl-carrier protein] dehydratase / trans-2-decenoyl-[acyl-carrier protein] isomerase: fabA; 3-hydroxyacyl-[acyl-carrier-protein] dehydratase: fabZ.
16. trans-Dec-2-enoyl-[acp] <=> Decanoyl-[acp]. Reaction R04961 or R04962.
17. Decanoyl-[acp] + Malonyl-[acyl-carrier protein] <=> 3-Oxododecanoyl-[acp]. Decanoyl-[acp] + Malonyl-[acyl-carrier protein] <=> 3-Oxododecanoyl-[acp] + CO2 + Acyl-carrier protein (R04963, EC 2.3.1.41). Catalysed by 3-oxoacyl-[acyl-carrier-protein] synthase I: fabB.
18. 3-Oxododecanoyl-[acp] <=> (3R)-3-Hydroxydodecanoyl-[acyl-carrier protein]. Reaction R04964.
19. (3R)-3-Hydroxydodecanoyl-[acyl-carrier protein] <=> trans-Dodec-2-enoyl-[acp]. (3R)-3-Hydroxydodecanoyl-[acyl-carrier protein] <=> trans-Dodec-2-enoyl-[acp] + H2O (R04965, EC 4.2.1.59). Catalysed by 3-hydroxyacyl-[acyl-carrier protein] dehydratase / trans-2-decenoyl-[acyl-carrier protein] isomerase: fabA; 3-hydroxyacyl-[acyl-carrier-protein] dehydratase: fabZ.
20. trans-Dodec-2-enoyl-[acp] <=> Dodecanoyl-[acyl-carrier protein]. Reaction R04724 or R04725.
21. Dodecanoyl-[acyl-carrier protein] + Malonyl-[acyl-carrier protein] <=> 3-Oxotetradecanoyl-[acp]. Dodecanoyl-[acyl-carrier protein] + Malonyl-[acyl-carrier protein] <=> 3-Oxotetradecanoyl-[acp] + CO2 + Acyl-carrier protein (R04726, EC 2.3.1.41). Catalysed by 3-oxoacyl-[acyl-carrier-protein] synthase I: fabB.
22. 3-Oxotetradecanoyl-[acp] <=> (3R)-3-Hydroxytetradecanoyl-[acyl-carrier protein]. Reaction R04566.
23. (3R)-3-Hydroxytetradecanoyl-[acyl-carrier protein] <=> trans-Tetradec-2-enoyl-[acp]. (3R)-3-Hydroxytetradecanoyl-[acyl-carrier protein] <=> trans-Tetradec-2-enoyl-[acp] + H2O (R04568, EC 4.2.1.59). Catalysed by 3-hydroxyacyl-[acyl-carrier protein] dehydratase / trans-2-decenoyl-[acyl-carrier protein] isomerase: fabA; 3-hydroxyacyl-[acyl-carrier-protein] dehydratase: fabZ.
24. trans-Tetradec-2-enoyl-[acp] <=> Tetradecanoyl-[acp]. Reaction R04966 or R04967.
25. Tetradecanoyl-[acp] + Malonyl-[acyl-carrier protein] <=> 3-Oxohexadecanoyl-[acp]. Tetradecanoyl-[acp] + Malonyl-[acyl-carrier protein] <=> 3-Oxohexadecanoyl-[acp] + CO2 + Acyl-carrier protein (R04968, EC 2.3.1.41). Catalysed by 3-oxoacyl-[acyl-carrier-protein] synthase I: fabB.
26. 3-Oxohexadecanoyl-[acp] <=> (3R)-3-Hydroxypalmitoyl-[acyl-carrier protein]. Reaction R04543.
27. (3R)-3-Hydroxypalmitoyl-[acyl-carrier protein] <=> trans-Hexadec-2-enoyl-[acp]. (3R)-3-Hydroxypalmitoyl-[acyl-carrier protein] <=> trans-Hexadec-2-enoyl-[acp] + H2O (R04544, EC 4.2.1.59). Catalysed by 3-hydroxyacyl-[acyl-carrier protein] dehydratase / trans-2-decenoyl-[acyl-carrier protein] isomerase: fabA; 3-hydroxyacyl-[acyl-carrier-protein] dehydratase: fabZ.
28. trans-Hexadec-2-enoyl-[acp] <=> Hexadecanoyl-[acp]. Reaction R04969 or R04970.

Reaction sequence 3 (genes listed for only part of it):
1. GTP <=> Formamidopyrimidine nucleoside triphosphate. GTP + H2O <=> Formamidopyrimidine nucleoside triphosphate (R00428, EC 3.5.4.16). Catalysed by GTP cyclohydrolase IA: folE (I9H09_04855), folE (I9H09_09005); GTP cyclohydrolase IB: I9H09_14290.
2. Formamidopyrimidine nucleoside triphosphate <=> 2,5-Diaminopyrimidine nucleoside triphosphate. Formamidopyrimidine nucleoside triphosphate + H2O <=> 2,5-Diaminopyrimidine nucleoside triphosphate + Formate (R05046, EC 3.5.4.16). Catalysed by GTP cyclohydrolase IA: folE; GTP cyclohydrolase IB: I9H09_14290.
3. 2,5-Diaminopyrimidine nucleoside triphosphate <=> 2,5-Diamino-6-(5'-triphosphoryl-3',4'-trihydroxy-2'-oxopentyl)-amino-4-oxopyrimidine (R05048, EC 3.5.4.16). Catalysed by GTP cyclohydrolase IA: folE; GTP cyclohydrolase IB: I9H09_14290.
4. 2,5-Diamino-6-(5'-triphosphoryl-3',4'-trihydroxy-2'-oxopentyl)-amino-4-oxopyrimidine <=> 7,8-Dihydroneopterin 3'-triphosphate. 7,8-Dihydroneopterin 3'-triphosphate + H2O <=> 2,5-Diamino-6-(5'-triphosphoryl-3',4'-trihydroxy-2'-oxopentyl)-amino-4-oxopyrimidine (R04639, EC 3.5.4.16). Catalysed by GTP cyclohydrolase IA: folE; GTP cyclohydrolase IB: I9H09_14290.
5. 7,8-Dihydroneopterin 3'-triphosphate <=> Dihydroneopterin phosphate. Reaction R04638.
6. Dihydroneopterin phosphate <=> 7,8-Dihydroneopterin. Reaction R04621.
  Alternative to steps 5-6: 7,8-Dihydroneopterin 3'-triphosphate <=> 7,8-Dihydroneopterin. 7,8-Dihydroneopterin 3'-triphosphate + 3 H2O <=> 7,8-Dihydroneopterin + 3 Orthophosphate (R04620, EC 3.1.3.1). Catalysed by alkaline phosphatase D: I9H09_04245, I9H09_19635.
7. 7,8-Dihydroneopterin <=> 6-(Hydroxymethyl)-7,8-dihydropterin. 7,8-Dihydroneopterin <=> Glycolaldehyde + 6-(Hydroxymethyl)-7,8-dihydropterin (R03504, EC 4.1.2.25). Catalysed by 7,8-dihydroneopterin aldolase/epimerase/oxygenase: folB (I9H09_02065).
8. 6-(Hydroxymethyl)-7,8-dihydropterin <=> 6-Hydroxymethyl-7,8-dihydropterin diphosphate. ATP + 6-(Hydroxymethyl)-7,8-dihydropterin <=> AMP + 6-Hydroxymethyl-7,8-dihydropterin diphosphate (R03503, EC 2.7.6.3). Catalysed by 2-amino-4-hydroxy-6-hydroxymethyldihydropteridine diphosphokinase: folK (I9H09_02070), folK (I9H09_03040).
9. From the product of step 7: 6-(Hydroxymethyl)-7,8-dihydropterin <=> Dihydropteroate. 6-(Hydroxymethyl)-7,8-dihydropterin + 4-Aminobenzoate <=> Dihydropteroate + H2O (R03066, EC 2.5.1.15). Catalysed by dihydropteroate synthase: folP (I9H09_19720).
10. From the product of step 8: 6-Hydroxymethyl-7,8-dihydropterin diphosphate <=> Dihydropteroate. 6-Hydroxymethyl-7,8-dihydropterin diphosphate + 4-Aminobenzoate <=> Diphosphate + Dihydropteroate (R03067, EC 2.5.1.15). Catalysed by dihydropteroate synthase: folP.
11. Dihydropteroate <=> Dihydrofolate. ATP + Dihydropteroate + L-Glutamate <=> ADP + Orthophosphate + Dihydrofolate (R02237, EC 6.3.2.12, 6.3.2.17). Catalysed by dihydrofolate synthase / folylpolyglutamate synthase: folC (I9H09_16560).
12. Dihydrofolate <=> Tetrahydrofolate. Tetrahydrofolate + NAD+ <=> Dihydrofolate + NADH + H+ (R00936, EC 1.5.1.3). Catalysed by dihydrofolate reductase: I9H09_23165; dihydromonapterin reductase / dihydrofolate reductase: folM (I9H09_04860). Alternatively: Tetrahydrofolate + NADP+ <=> Dihydrofolate + NADPH + H+ (R00939, EC 1.5.1.3). Catalysed by dihydrofolate reductase: I9H09_23165; dihydromonapterin reductase / dihydrofolate reductase: folM.

Reaction sequence 4:
1. 5-Phospho-alpha-D-ribose 1-diphosphate + L-Glutamine <=> 5-Phosphoribosylamine. 5-Phosphoribosylamine + Diphosphate + L-Glutamate <=> L-Glutamine + 5-Phospho-alpha-D-ribose 1-diphosphate + H2O (R01072, EC 2.4.2.14). Catalysed by amidophosphoribosyltransferase: purF (I9H09_16545).
2. 5-Phosphoribosylamine <=> 5'-Phosphoribosylglycinamide. ATP + 5-Phosphoribosylamine + Glycine <=> ADP + Orthophosphate + 5'-Phosphoribosylglycinamide (R04144, EC 6.3.4.13). Catalysed by phosphoribosylamine---glycine ligase: purD (I9H09_20945).
3. 5'-Phosphoribosylglycinamide <=> 5'-Phosphoribosyl-N-formylglycinamide. 10-Formyltetrahydrofolate + 5'-Phosphoribosylglycinamide <=> Tetrahydrofolate + 5'-Phosphoribosyl-N-formylglycinamide (R04325, EC 2.1.2.2). Catalysed by phosphoribosylglycinamide formyltransferase 1: purN (I9H09_07475). Alternatively: Formate + ATP + 5'-Phosphoribosylglycinamide <=> ADP + Orthophosphate + 5'-Phosphoribosyl-N-formylglycinamide (R06974, EC 6.3.1.21). Catalysed by phosphoribosylglycinamide formyltransferase 2: purT (I9H09_06275).
4. 5'-Phosphoribosyl-N-formylglycinamide <=> 2-(Formamido)-N1-(5'-phosphoribosyl)acetamidine. ATP + 5'-Phosphoribosyl-N-formylglycinamide + L-Glutamine + H2O <=> ADP + Orthophosphate + 2-(Formamido)-N1-(5'-phosphoribosyl)acetamidine + L-Glutamate (R04463, EC 6.3.5.3). Catalysed by phosphoribosylformylglycinamidine synthase: purL (I9H09_06235).
5. 2-(Formamido)-N1-(5'-phosphoribosyl)acetamidine <=> Aminoimidazole ribotide. ATP + 2-(Formamido)-N1-(5'-phosphoribosyl)acetamidine <=> ADP + Orthophosphate + Aminoimidazole ribotide (R04208, EC 6.3.3.1). Catalysed by phosphoribosylformylglycinamidine cyclo-ligase: purM (I9H09_07480).
6. Aminoimidazole ribotide <=> 5-Carboxyamino-1-(5-phospho-D-ribosyl)imidazole. ATP + Aminoimidazole ribotide + HCO3- <=> ADP + Orthophosphate + 5-Carboxyamino-1-(5-phospho-D-ribosyl)imidazole (R07404, EC 6.3.4.18). Catalysed by 5-(carboxyamino)imidazole ribonucleotide synthase: I9H09_00620.
7. 5-Carboxyamino-1-(5-phospho-D-ribosyl)imidazole <=> 1-(5-Phospho-D-ribosyl)-5-amino-4-imidazolecarboxylate (R07405, EC 5.4.99.18). Catalysed by 5-(carboxyamino)imidazole ribonucleotide mutase: purE (I9H09_00615).
8. 1-(5-Phospho-D-ribosyl)-5-amino-4-imidazolecarboxylate <=> 1-(5'-Phosphoribosyl)-5-amino-4-(N-succinocarboxamide)-imidazole. ATP + 1-(5-Phospho-D-ribosyl)-5-amino-4-imidazolecarboxylate + L-Aspartate <=> ADP + Orthophosphate + 1-(5'-Phosphoribosyl)-5-amino-4-(N-succinocarboxamide)-imidazole (R04591, EC 6.3.2.6). Catalysed by phosphoribosylaminoimidazole-succinocarboxamide synthase: purC (I9H09_17195).
9. 1-(5'-Phosphoribosyl)-5-amino-4-(N-succinocarboxamide)-imidazole <=> 1-(5'-Phosphoribosyl)-5-amino-4-imidazolecarboxamide. 1-(5'-Phosphoribosyl)-5-amino-4-(N-succinocarboxamide)-imidazole <=> Fumarate + 1-(5'-Phosphoribosyl)-5-amino-4-imidazolecarboxamide (R04559, EC 4.3.2.2). Catalysed by adenylosuccinate lyase: purB (I9H09_10770).
10. 1-(5'-Phosphoribosyl)-5-amino-4-imidazolecarboxamide <=> 1-(5'-Phosphoribosyl)-5-formamido-4-imidazolecarboxamide. 10-Formyltetrahydrofolate + 1-(5'-Phosphoribosyl)-5-amino-4-imidazolecarboxamide <=> Tetrahydrofolate + 1-(5'-Phosphoribosyl)-5-formamido-4-imidazolecarboxamide (R04560, EC 2.1.2.3). Catalysed by phosphoribosylaminoimidazolecarboxamide formyltransferase / IMP cyclohydrolase: purH (I9H09_20940).
11. 1-(5'-Phosphoribosyl)-5-formamido-4-imidazolecarboxamide <=> IMP. IMP + H2O <=> 1-(5'-Phosphoribosyl)-5-formamido-4-imidazolecarboxamide (R01127, EC 3.5.4.10). Catalysed by phosphoribosylaminoimidazolecarboxamide formyltransferase / IMP cyclohydrolase: purH.

Reaction sequence 5:
1. beta-D-Glucose 6-phosphate <=> D-Glucono-1,5-lactone 6-phosphate. beta-D-Glucose 6-phosphate + NADP+ <=> D-Glucono-1,5-lactone 6-phosphate + NADPH + H+ (R02736, EC 1.1.1.363, 1.1.1.49). Catalysed by glucose-6-phosphate 1-dehydrogenase: zwf (I9H09_05340), I9H09_11700. Alternatively: beta-D-Glucose 6-phosphate + NAD+ <=> D-Glucono-1,5-lactone 6-phosphate + NADH + H+ (R10907, EC 1.1.1.363). Catalysed by glucose-6-phosphate 1-dehydrogenase: zwf, I9H09_11700.
2. D-Glucono-1,5-lactone 6-phosphate <=> 6-Phospho-D-gluconate. D-Glucono-1,5-lactone 6-phosphate + H2O <=> 6-Phospho-D-gluconate (R02035, EC 3.1.1.31). Catalysed by 6-phosphogluconolactonase: pgl (I9H09_05345); 6-phosphogluconolactonase: I9H09_16335.
3. 6-Phospho-D-gluconate <=> D-Ribulose 5-phosphate. 6-Phospho-D-gluconate + NADP+ <=> D-Ribulose 5-phosphate + CO2 + NADPH + H+ (R01528, EC 1.1.1.44). Catalysed by 6-phosphogluconate dehydrogenase: gnd (I9H09_11695). Alternatively: 6-Phospho-D-gluconate + NAD+ <=> D-Ribulose 5-phosphate + CO2 + NADH + H+ (R10221, EC 1.1.1.343). Catalysed by 6-phosphogluconate dehydrogenase: gnd.
4. D-Ribulose 5-phosphate <=> D-Xylulose 5-phosphate (R01529, EC 5.1.3.1). Catalysed by ribulose-phosphate 3-epimerase: rpe (I9H09_02180).
5. From the product of step 3: D-Ribulose 5-phosphate <=> D-Ribose 5-phosphate. D-Ribose 5-phosphate <=> D-Ribulose 5-phosphate (R01056, EC 5.3.1.6). Catalysed by ribose 5-phosphate isomerase A: rpiA (I9H09_23835); ribose 5-phosphate isomerase B: rpiB (I9H09_12785).
6. D-Ribose 5-phosphate + D-Xylulose 5-phosphate <=> Sedoheptulose 7-phosphate + D-Glyceraldehyde 3-phosphate. Sedoheptulose 7-phosphate + D-Glyceraldehyde 3-phosphate <=> D-Ribose 5-phosphate + D-Xylulose 5-phosphate (R01641, EC 2.2.1.1). Catalysed by transketolase: I9H09_05655, I9H09_05660, tkt (I9H09_23420).
7. Sedoheptulose 7-phosphate + D-Glyceraldehyde 3-phosphate <=> D-Erythrose 4-phosphate + D-Fructose 6-phosphate (R08575, EC 2.2.1.2). Catalysed by transaldolase: tal (I9H09_16075).
8. D-Erythrose 4-phosphate + D-Xylulose 5-phosphate <=> D-Fructose 6-phosphate + D-Glyceraldehyde 3-phosphate. D-Fructose 6-phosphate + D-Glyceraldehyde 3-phosphate <=> D-Erythrose 4-phosphate + D-Xylulose 5-phosphate (R01067, EC 2.2.1.1). Catalysed by transketolase: I9H09_05655, I9H09_05660, tkt.
9. D-Fructose 6-phosphate <=> alpha-D-Glucose 6-phosphate. alpha-D-Glucose 6-phosphate <=> D-Fructose 6-phosphate (R13199, EC 5.3.1.9). Catalysed by glucose-6-phosphate isomerase: pgi (I9H09_03025).
10. alpha-D-Glucose 6-phosphate <=> beta-D-Glucose 6-phosphate (R02739, EC 5.3.1.9). Catalysed by glucose-6-phosphate isomerase: pgi.

Reaction sequence 6:
1. L-Aspartate <=> 4-Phospho-L-aspartate. ATP + L-Aspartate <=> ADP + 4-Phospho-L-aspartate (R00480, EC 2.7.2.4). Catalysed by aspartate kinase: I9H09_08115.
2. 4-Phospho-L-aspartate <=> L-Aspartate 4-semialdehyde. L-Aspartate 4-semialdehyde + Orthophosphate + NADP+ <=> 4-Phospho-L-aspartate + NADPH + H+ (R02291, EC 1.2.1.11). Catalysed by aspartate-semialdehyde dehydrogenase: asd (I9H09_15720).
3. L-Aspartate 4-semialdehyde <=> (2S,4S)-4-Hydroxy-2,3,4,5-tetrahydrodipicolinate. L-Aspartate 4-semialdehyde + Pyruvate <=> (2S,4S)-4-Hydroxy-2,3,4,5-tetrahydrodipicolinate + H2O (R10147, EC 4.3.3.7). Catalysed by 4-hydroxy-tetrahydrodipicolinate synthase: I9H09_17210.
4. (2S,4S)-4-Hydroxy-2,3,4,5-tetrahydrodipicolinate <=> 2,3,4,5-Tetrahydrodipicolinate. 2,3,4,5-Tetrahydrodipicolinate + NAD+ + H2O <=> (2S,4S)-4-Hydroxy-2,3,4,5-tetrahydrodipicolinate + NADH + H+ (R04198, EC 1.17.1.8). Catalysed by 4-hydroxy-tetrahydrodipicolinate reductase: dapB (I9H09_19755). Alternatively: 2,3,4,5-Tetrahydrodipicolinate + NADP+ + H2O <=> (2S,4S)-4-Hydroxy-2,3,4,5-tetrahydrodipicolinate + NADPH + H+ (R04199, EC 1.17.1.8). Catalysed by 4-hydroxy-tetrahydrodipicolinate reductase: dapB.
5. 2,3,4,5-Tetrahydrodipicolinate <=> N-Succinyl-2-L-amino-6-oxoheptanedioate. Succinyl-CoA + 2,3,4,5-Tetrahydrodipicolinate + H2O <=> CoA + N-Succinyl-2-L-amino-6-oxoheptanedioate (R04365, EC 2.3.1.117). Catalysed by 2,3,4,5-tetrahydropyridine-2,6-dicarboxylate N-succinyltransferase: dapD (I9H09_06560).
6. N-Succinyl-2-L-amino-6-oxoheptanedioate <=> N-Succinyl-LL-2,6-diaminoheptanedioate. N-Succinyl-LL-2,6-diaminoheptanedioate + 2-Oxoglutarate <=> N-Succinyl-2-L-amino-6-oxoheptanedioate + L-Glutamate (R04475, EC 2.6.1.17). Catalysed by acetylornithine/N-succinyldiaminopimelate aminotransferase: I9H09_13835; N-succinyldiaminopimelate aminotransferase: dapC (I9H09_06580).
7. N-Succinyl-LL-2,6-diaminoheptanedioate <=> LL-2,6-Diaminoheptanedioate. N-Succinyl-LL-2,6-diaminoheptanedioate + H2O <=> Succinate + LL-2,6-Diaminoheptanedioate (R02734, EC 3.5.1.18). Catalysed by succinyl-diaminopimelate desuccinylase: dapE (I9H09_06535).
8. LL-2,6-Diaminoheptanedioate <=> meso-2,6-Diaminoheptanedioate (R02735, EC 5.1.1.7). Catalysed by diaminopimelate epimerase: dapF (I9H09_25015).
9. meso-2,6-Diaminoheptanedioate <=> L-Lysine. meso-2,6-Diaminoheptanedioate <=> L-Lysine + CO2 (R00451, EC 4.1.1.20). Catalysed by diaminopimelate decarboxylase: I9H09_12735, lysA (I9H09_25010).

Reaction sequence 7 (genes listed for only part of it):
1. L-Glutamate <=> L-Glutamyl-tRNA(Glu). tRNA(Glu) + L-Glutamate + ATP <=> L-Glutamyl-tRNA(Glu) + Diphosphate + AMP (R05578, EC 6.1.1.17). Catalysed by glutamyl-tRNA synthetase: I9H09_15785.
2. L-Glutamyl-tRNA(Glu) <=> (S)-4-Amino-5-oxopentanoate. Reaction R04109.
3. (S)-4-Amino-5-oxopentanoate <=> 5-Aminolevulinate. 5-Aminolevulinate <=> (S)-4-Amino-5-oxopentanoate (R02272, EC 5.4.3.8). Catalysed by glutamate-1-semialdehyde 2,1-aminomutase: hemL (I9H09_20615).
4. 5-Aminolevulinate <=> Porphobilinogen. 2 5-Aminolevulinate <=> Porphobilinogen + 2 H2O (R00036, EC 4.2.1.24). Catalysed by porphobilinogen synthase: hemB (I9H09_01935).
5. Porphobilinogen <=> Hydroxymethylbilane. 4 Porphobilinogen + H2O <=> Hydroxymethylbilane + 4 Ammonia (R00084, EC 2.5.1.61). Catalysed by hydroxymethylbilane synthase: hemC (I9H09_25785).
6. Hydroxymethylbilane <=> Uroporphyrinogen III. Hydroxymethylbilane <=> Uroporphyrinogen III + H2O (R03165, EC 4.2.1.75). Catalysed by uroporphyrinogen-III synthase: I9H09_25780.
7. Uroporphyrinogen III <=> Coproporphyrinogen III. Uroporphyrinogen III <=> Coproporphyrinogen III + 4 CO2 (R03197, EC 4.1.1.37). Catalysed by uroporphyrinogen decarboxylase: hemE (I9H09_22220).
8. Coproporphyrinogen III <=> Protoporphyrinogen IX. Coproporphyrinogen III + Oxygen <=> Protoporphyrinogen IX + 2 CO2 + 2 H2O (R03220, EC 1.3.3.3). Catalysed by coproporphyrinogen III oxidase: hemF (I9H09_25570). Alternatively: Coproporphyrinogen III + 2 S-Adenosyl-L-methionine <=> Protoporphyrinogen IX + 2 CO2 + 2 L-Methionine + 2 5'-Deoxyadenosine (R06895, EC 1.3.98.3). Catalysed by oxygen-independent coproporphyrinogen III oxidase: hemN (I9H09_08815).
9. Protoporphyrinogen IX <=> Protoporphyrin. Protoporphyrinogen IX + 3 Acceptor <=> Protoporphyrin + 3 Reduced acceptor (R12605, EC 1.3.99.-). Catalysed by protoporphyrinogen IX oxidase: hemJ (I9H09_02375).
10. Protoporphyrin <=> Heme. Protoporphyrin + Fe2+ <=> Heme + 2 H+ (R00310, EC 4.98.1.1). Catalysed by protoporphyrin/coproporphyrin ferrochelatase: hemH (I9H09_04635).

Reaction sequence 8 (genes listed for only part of it):
1. Pyruvate <=> (S)-2-Acetolactate. (S)-2-Acetolactate + CO2 <=> 2 Pyruvate (R00226, EC 2.2.1.6). Catalysed by acetolactate synthase I/III small subunit: ilvN (I9H09_03130).
2. (S)-2-Acetolactate <=> 3-Hydroxy-3-methyl-2-oxobutanoic acid (R05071, EC 1.1.1.86). Catalysed by ketol-acid reductoisomerase: ilvC (I9H09_03135).
3. 3-Hydroxy-3-methyl-2-oxobutanoic acid => (R)-2,3-Dihydroxy-3-methylbutanoate. (R)-2,3-Dihydroxy-3-methylbutanoate + NADP+ <=> 3-Hydroxy-3-methyl-2-oxobutanoic acid + NADPH + H+ (R04440, EC 1.1.1.86). Catalysed by ketol-acid reductoisomerase: ilvC.
  Alternative to steps 2-3: (S)-2-Acetolactate => (R)-2,3-Dihydroxy-3-methylbutanoate. (R)-2,3-Dihydroxy-3-methylbutanoate + NADP+ <=> (S)-2-Acetolactate + NADPH + H+ (R04439, EC 1.1.1.86). Catalysed by ketol-acid reductoisomerase: ilvC.
4. (R)-2,3-Dihydroxy-3-methylbutanoate <=> 3-Methyl-2-oxobutanoic acid. (R)-2,3-Dihydroxy-3-methylbutanoate <=> 3-Methyl-2-oxobutanoic acid + H2O (R04441, EC 4.2.1.9). Catalysed by dihydroxy-acid dehydratase: ilvD (I9H09_21895).
5. 3-Methyl-2-oxobutanoic acid <=> L-Valine. Reaction R01214.
6. New starting compound: 2-Oxobutanoate <=> (S)-2-Aceto-2-hydroxybutanoate. Pyruvate + 2-Oxobutanoate <=> (S)-2-Aceto-2-hydroxybutanoate + CO2 (R08648, EC 2.2.1.6). Catalysed by acetolactate synthase I/III small subunit: ilvN.
7. (S)-2-Aceto-2-hydroxybutanoate <=> (R)-3-Hydroxy-3-methyl-2-oxopentanoate (R05069, EC 1.1.1.86). Catalysed by ketol-acid reductoisomerase: ilvC.
8. (R)-3-Hydroxy-3-methyl-2-oxopentanoate => (R)-2,3-Dihydroxy-3-methylpentanoate. (R)-2,3-Dihydroxy-3-methylpentanoate + NADP+ <=> (R)-3-Hydroxy-3-methyl-2-oxopentanoate + NADPH + H+ (R05068, EC 1.1.1.86). Catalysed by ketol-acid reductoisomerase: ilvC.

The pathway described above: Metabolic pathways - Pseudomonas tremae
KEGG pathway ptre01100
Class: Pathway map
